Chloroalkane and chloroalkene degradation - Elizabethkingia anophelis FMS-007
KEGG pathway emn00625
Organism: Elizabethkingia anophelis FMS-007 (Prokaryotes > Bacteria > Bacteroidota > Elizabethkingia)
Genes are placed on KEGG's reference pathway by orthology. The organism may not use every step.
Class: Metabolism > Xenobiotics biodegradation and metabolism

[Reactions]
Chloroacetic acid => Glycolate. Chloroacetic acid + H2O <=> Glycolate + Hydrochloric acid (R05287, EC 3.8.1.2). Catalysed by 2-haloacid dehalogenase: M876_03710.
trans-3-Chloro-2-propene-1-ol => trans-3-Chloroallyl aldehyde. trans-3-Chloro-2-propene-1-ol + NAD+ <=> trans-3-Chloroallyl aldehyde + NADH + H+ (R05233, EC 1.1.1.1). Catalysed by alcohol dehydrogenase, propanol-preferring: M876_12785.
cis-3-Chloro-2-propene-1-ol => cis-3-Chloroallyl aldehyde. cis-3-Chloro-2-propene-1-ol + NAD+ <=> cis-3-Chloroallyl aldehyde + NADH + H+ (R05234, EC 1.1.1.1). Catalysed by alcohol dehydrogenase, propanol-preferring: M876_12785.
